One subsystem of 571933.10 (emmamglass/ProbioticsAndWomensHealth), a genome-scale metabolic model of Piscibacillus halophilus: 3 reactions and 2 genes.
The model file names no subsystems; reactions are grouped by the subsystem or pathway that their identifiers have in BiGG, VMH, KEGG or MetaCyc, so a group may be only a fragment of its pathway.
The model names genes by KEGG entries, such as bhk:B4U37_05595. These are probably homologs, not this organism's own genes.

reaction | equation | compartment | EC | gene rule | PMID
4-Methylcatechol:oxygen 2,3-oxidoreductase(decyclizing) | O2 + 4-Methylcatechol => 2-Hydroxy-5-methyl-cis,cis-muconic semialdehyde + H+ | cytosol | 1.13.11.2 | bhk:B4U37_05595 | -
2-Hydroxy-5-methyl-cis,cis-muconic-semialdehyde formylhydrolase | H2O + 2-Hydroxy-5-methyl-cis,cis-muconic semialdehyde => 2-Hydroxy-cis-hex-2,4-dienoate + Formate + H+ | cytosol | 3.7.1.9 | azq:G3580_08265 | -
3-Methylcatechol:oxygen 2,3-oxidoreductase(decyclizing) | 3-Methylcatechol + O2 => 2-Hydroxy-6-oxo-hept-2,4-dienoate + H+ | cytosol | 1.13.11.2 | bhk:B4U37_05595 | -

Genes: bhk:B4U37_05595, azq:G3580_08265

Subsystem: Xylene degradation